Phycisphaera-mikurensis (paromita98/RECONSTRUCTION-OF-GENOME-SCALE-METABOLIC-MODEL), a genome-scale metabolic model of Phycisphaera mikurensis: subsystems with one or two reactions (part 4 of 4)

- CO2 + ATP + 7-8-Diaminononanoate → 3 H+ + ADP + Phosphate + Dethiobiotin in the cytosol. 7,8-Diaminononanoate:carbon-dioxide cyclo-ligase (EC 6.3.3.3), no gene assigned.
- 2 S-Adenosyl-L-methionine + Dethiobiotin + 2 Reducedferredoxin + S → 2 L-Methionine + BIOT + 2 Oxidizedferredoxin + 2 5'-Deoxyadenosine in the cytosol. Dethiobiotin:sulfur sulfurtransferase (EC 2.8.1.6), encoded by NC_017080_1_1908799_1909749.
Subsystem: biotin biosynthesis from 8-amino-7-oxononanoate III

- H+ + L-Alanine + Pimeloyl-CoA → CO2 + CoA + 8-Amino-7-oxononanoate in the cytosol. 6-Carboxyhexanoyl-CoA:L-alanine C-carboxyhexanoyltransferase (decarboxylating) (EC 2.3.1.47), encoded by NC_017080_1_2869242_2870348.
Subsystem: 8-amino-7-oxononanoate biosynthesis III

- H+ + L-Alanine + Pimeloyl-CoA → CO2 + CoA + 8-Amino-7-oxononanoate in the cytosol. 6-Carboxyhexanoyl-CoA:L-alanine C-carboxyhexanoyltransferase (decarboxylating) (EC 2.3.1.47), encoded by NC_017080_1_2869242_2870348.
Subsystem: 8-amino-7-oxononanoate biosynthesis II

- 4-Methyl-5--2-phosphoethyl-thiazole + 4-Amino-2-methyl-5-diphosphomethylpyrimidine → PPi + Thiamine phosphate in the cytosol. 2-methyl-4-amino-5-hydroxymethylpyrimidine-diphosphate:4-methyl-5-(2-phosphoethyl)-thiazole 2-methyl-4-aminopyridine-5-methenyltransferase (EC 2.5.1.3), no gene assigned.
- H+ + 4-Amino-2-methyl-5-diphosphomethylpyrimidine + 2-(2-Carboxy-4-methylthiazol-5-yl)ethyl phosphate → CO2 + PPi + Thiamine phosphate in the cytosol. thiamine-phosphate diphosphorylase (EC 2.5.1.3), no gene assigned.
Subsystem: thiamine diphosphate biosynthesis III (Staphylococcus)

- 4-Methyl-5--2-phosphoethyl-thiazole + 4-Amino-2-methyl-5-diphosphomethylpyrimidine → PPi + Thiamine phosphate in the cytosol. 2-methyl-4-amino-5-hydroxymethylpyrimidine-diphosphate:4-methyl-5-(2-phosphoethyl)-thiazole 2-methyl-4-aminopyridine-5-methenyltransferase (EC 2.5.1.3), no gene assigned.
- H+ + 4-Amino-2-methyl-5-diphosphomethylpyrimidine + 2-(2-Carboxy-4-methylthiazol-5-yl)ethyl phosphate → CO2 + PPi + Thiamine phosphate in the cytosol. thiamine-phosphate diphosphorylase (EC 2.5.1.3), no gene assigned.
Subsystem: thiamine diphosphate biosynthesis IV (eukaryotes)

- 4-Methyl-5--2-phosphoethyl-thiazole + 4-Amino-2-methyl-5-diphosphomethylpyrimidine → PPi + Thiamine phosphate in the cytosol. 2-methyl-4-amino-5-hydroxymethylpyrimidine-diphosphate:4-methyl-5-(2-phosphoethyl)-thiazole 2-methyl-4-aminopyridine-5-methenyltransferase (EC 2.5.1.3), no gene assigned.
- H+ + 4-Amino-2-methyl-5-diphosphomethylpyrimidine + 2-(2-Carboxy-4-methylthiazol-5-yl)ethyl phosphate → CO2 + PPi + Thiamine phosphate in the cytosol. thiamine-phosphate diphosphorylase (EC 2.5.1.3), no gene assigned.
Subsystem: thiamine salvage IV (yeast)

- ATP + D-Tagatose 6-phosphate → H+ + ADP + D-Tagatose 1,6-biphosphate in the cytosol. ATP:D-tagatose-6-phosphate 1-phosphotransferase (EC 2.7.1.11), no gene assigned.
Subsystem: galactitol degradation

- ATP + D-Tagatose 6-phosphate → H+ + ADP + D-Tagatose 1,6-biphosphate in the cytosol. ATP:D-tagatose-6-phosphate 1-phosphotransferase (EC 2.7.1.11), no gene assigned.
- H2O + Lactose-6-phosphate → beta-D-Glucose + 6-Phospho-D-galactose in the cytosol. Lactose 6-phosphate 6-phosphogalactohydrolase (EC 3.2.1.85), encoded by NC_017080_1_2783890_2785236.
Subsystem: lactose and galactose degradation I

- ATP + D-Tagatose 6-phosphate → H+ + ADP + D-Tagatose 1,6-biphosphate in the cytosol. ATP:D-tagatose-6-phosphate 1-phosphotransferase (EC 2.7.1.11), no gene assigned.
Subsystem: fructose degradation

- ATP + D-Tagatose 6-phosphate → H+ + ADP + D-Tagatose 1,6-biphosphate in the cytosol. ATP:D-tagatose-6-phosphate 1-phosphotransferase (EC 2.7.1.11), no gene assigned.
Subsystem: N-acetyl-D-galactosamine degradation

- ATP + D-Tagatose 6-phosphate → H+ + ADP + D-Tagatose 1,6-biphosphate in the cytosol. ATP:D-tagatose-6-phosphate 1-phosphotransferase (EC 2.7.1.11), no gene assigned.
Subsystem: D-galactosamine and N-acetyl-D-galactosamine degradation

- ATP + L-Fuculose → H+ + ADP + L-Fuculose1-phosphate in the cytosol. ATP:L-fuculose 1-phosphotransferase (EC 2.7.1.51), encoded by NC_017080_1_1780102_1781577.
Subsystem: fucose degradation

- L-Glutamate5-semialdehyde → H+ + H2O + 1-Pyrroline-5-carboxylate in the cytosol. L-glutamate 5-semialdehyde dehydratase (spontaneous), no gene assigned.
Subsystem: indolmycin biosynthesis

- NADP + OPC-8:0 ⇌ H+ + NADPH + 12-OPDA in the cytosol. 8-[(1R,2R)-3-oxo-2-{(Z)-pent-2-enyl}cyclopentyl]octanoate:NADP+ 4-oxidoreductase (EC 1.3.1.42), encoded by NC_017080_1_2912646_2911579.
Subsystem: jasmonic acid biosynthesis

- Dihydroneopterin → Glycolaldehyde + 6-hydroxymethyl dihydropterin in the cytosol. 2-amino-4-hydroxy-6-(D-erythro-1,2,3-trihydroxypropyl)-7,8-dihydropteridine glycolaldehyde-lyase (EC 4.1.2.25), no gene assigned.
Subsystem: tetrahydromethanopterin biosynthesis

- Dihydroneopterin → Glycolaldehyde + 6-hydroxymethyl dihydropterin in the cytosol. 2-amino-4-hydroxy-6-(D-erythro-1,2,3-trihydroxypropyl)-7,8-dihydropteridine glycolaldehyde-lyase (EC 4.1.2.25), no gene assigned.
Subsystem: 6-hydroxymethyl-dihydropterin diphosphate biosynthesis II (Methanocaldococcus)

- O-Acetyl-L-serine + 3,4-Dihydroxypyridine ⇌ 2 H+ + Acetate + 3-(3,4-Dihydroxypyridin-1-yl)-L-alanine in the cytosol. O3-Acetyl-L-serine acetate-lyase (adding 3,4-dihydroxypyridin-1-yl) (EC 2.5.1.52), no gene assigned.
Subsystem: mimosine biosynthesis

- Pyruvate + Ciliatine ⇌ L-Alanine + Phosphonoacetaldehyde in the cytosol. (2-Aminoethyl)phosphonate:pyruvate aminotransferase (EC 2.6.1.37), no gene assigned.
Subsystem: 2-aminoethylphosphonate degradation I

- Pyruvate + Ciliatine ⇌ L-Alanine + Phosphonoacetaldehyde in the cytosol. (2-Aminoethyl)phosphonate:pyruvate aminotransferase (EC 2.6.1.37), no gene assigned.
Subsystem: 2-aminoethylphosphonate degradation II

- Pyruvate + Ciliatine ⇌ L-Alanine + Phosphonoacetaldehyde in the cytosol. (2-Aminoethyl)phosphonate:pyruvate aminotransferase (EC 2.6.1.37), no gene assigned.
Subsystem: 2-aminoethylphosphonate biosynthesis

- CDPparatose ⇌ CDPtyvelose in the cytosol. CDP-3,6-dideoxy-D-glucose 2-epimerase (EC 5.1.3.10), encoded by NC_017080_1_16011_15016.
Subsystem: CDP-tyvelose biosynthesis

- 2-Oxoglutarate + UDP-2-acetamido-4-amino-2,4,6-trideoxyglucose ⇌ L-Glutamate + UDP-2-acetamido-4-dehydro-2,6-dideoxyglucose in the cytosol. UDP-2-acetamido-4-amino-2,4,6-trideoxyglucose:2-oxoglutarate aminotransferase (EC 2.6.1.34, 2.6.1.91), no gene assigned.
Subsystem: UDP-N,N'-diacetylbacillosamine biosynthesis

- 2-Oxoglutarate + UDP-2-acetamido-4-amino-2,4,6-trideoxyglucose ⇌ L-Glutamate + UDP-2-acetamido-4-dehydro-2,6-dideoxyglucose in the cytosol. UDP-2-acetamido-4-amino-2,4,6-trideoxyglucose:2-oxoglutarate aminotransferase (EC 2.6.1.34, 2.6.1.91), no gene assigned.
Subsystem: CMP-diacetamido-8-epilegionaminic acid biosynthesis

- GDP-L-fucose + 1,3-beta-D-Galactosyl-N-acetyl-D-glucosaminyl-R ⇌ GDP + 1,3-beta-D-Galactosyl-(alpha-1,4-L-fucosyl)-N-acetyl-D-glucosaminyl- R in the cytosol. GDP-L-fucose:beta-D-galactosyl-N-acetyl-D-glucosaminyl-R 4-fucosyltransferase (EC 2.4.1.65), no gene assigned.
- UDP-galactose + Ceramidetrihexoside ⇌ UDP + Lc4Cer in the cytosol. UDPgalactose:N-acetyl-D-glucosaminyl-1,3-D-galactosyl-1,4-D-glucosylceramide beta-D-galactosyltransferase (EC 2.4.1.86), no gene assigned.
Subsystem: ABH and Lewis epitopes biosynthesis from type 1 precursor disaccharide

- GDP-L-fucose + 1,3-beta-D-Galactosyl-N-acetyl-D-glucosaminyl-R ⇌ GDP + 1,3-beta-D-Galactosyl-(alpha-1,4-L-fucosyl)-N-acetyl-D-glucosaminyl- R in the cytosol. GDP-L-fucose:beta-D-galactosyl-N-acetyl-D-glucosaminyl-R 4-fucosyltransferase (EC 2.4.1.65), no gene assigned.
- UDP-galactose + Ceramidetrihexoside ⇌ UDP + Lc4Cer in the cytosol. UDPgalactose:N-acetyl-D-glucosaminyl-1,3-D-galactosyl-1,4-D-glucosylceramide beta-D-galactosyltransferase (EC 2.4.1.86), no gene assigned.
Subsystem: biosynthesis of Lewis epitopes (H. pylori)

- UDP-galactose + Ceramidetrihexoside ⇌ UDP + Lc4Cer in the cytosol. UDPgalactose:N-acetyl-D-glucosaminyl-1,3-D-galactosyl-1,4-D-glucosylceramide beta-D-galactosyltransferase (EC 2.4.1.86), no gene assigned.
Subsystem: lacto-series glycosphingolipids biosynthesis

- UDP-N-acetylglucosamine + alpha-D-Mannosyl-1,6-(N-acetyl-beta-D-glucosaminyl-1,2-alpha-D- mannosyl-1,3)-beta-D-mannosyl-R ⇌ UDP + N-Acetyl-beta-D-glucosaminyl-1,2-alpha-D-mannosyl-1,6-(N-acetyl- beta-D-glucosaminyl-1,2-alpha-D-mannosyl-1,3)-beta-D-mannosyl-R in the cytosol. UDP-N-acetyl-D-glucosamine:glycoprotein (N-acetyl-D-glucosamine to alpha-D-mannosyl-1,6-(R1)-beta-D-mannosyl-R2) beta-1,2-N-acetyl-D-glucosaminyltransferase (EC 2.4.1.143), no gene assigned.
- UDP-N-acetylglucosamine + 6-(alpha-D-Mannosyl)-beta-D-mannosyl-R ⇌ UDP + 6-(2-[N-Acetyl-beta-D-glucosaminyl]-alpha-D-mannosyl)-beta-D- mannosyl-R in the cytosol. UDP-N-acetyl-D-glucosamine:6-(alpha-D-mannosyl)-beta-D-mannosyl-glycoprotein 2-beta-N-acetyl-D-glucosaminyltransferase (EC 2.4.1.143), no gene assigned.
Subsystem: complex N-linked glycan biosynthesis (vertebrates)

- CMP-KDO + Lipid IV(A) → H+ + CMP + KDO-lipid IV(A) in the cytosol. CMP-3-deoxy-D-manno-oct-2-ulosonate:lipid IVA 3-deoxy-D-manno-oct-2-ulosonate transferase (EC 2.4.99.12), no gene assigned.
- CMP-KDO + KDO-lipid IV(A) → H+ + CMP + kdo2-lipid iva in the cytosol. CMP-3-deoxy-D-manno-oct-2-ulosonate:(KDO)-lipid IVA 3-deoxy-D-manno-oct-2-ulosonate transferase (EC 2.4.99.13), no gene assigned.
Subsystem: Kdo transfer to lipid IVA I

- CMP-KDO + Lipid IV(A) → H+ + CMP + KDO-lipid IV(A) in the cytosol. CMP-3-deoxy-D-manno-oct-2-ulosonate:lipid IVA 3-deoxy-D-manno-oct-2-ulosonate transferase (EC 2.4.99.12), no gene assigned.
- CMP-KDO + KDO-lipid IV(A) → H+ + CMP + kdo2-lipid iva in the cytosol. CMP-3-deoxy-D-manno-oct-2-ulosonate:(KDO)-lipid IVA 3-deoxy-D-manno-oct-2-ulosonate transferase (EC 2.4.99.13), no gene assigned.
Subsystem: Kdo transfer to lipid IVA (Brucella)

- CMP-KDO + Lipid IV(A) → H+ + CMP + KDO-lipid IV(A) in the cytosol. CMP-3-deoxy-D-manno-oct-2-ulosonate:lipid IVA 3-deoxy-D-manno-oct-2-ulosonate transferase (EC 2.4.99.12), no gene assigned.
- CMP-KDO + KDO-lipid IV(A) → H+ + CMP + kdo2-lipid iva in the cytosol. CMP-3-deoxy-D-manno-oct-2-ulosonate:(KDO)-lipid IVA 3-deoxy-D-manno-oct-2-ulosonate transferase (EC 2.4.99.13), no gene assigned.
Subsystem: Kdo transfer to lipid IVA (H. pylori)

- CMP-KDO + Lipid IV(A) → H+ + CMP + KDO-lipid IV(A) in the cytosol. CMP-3-deoxy-D-manno-oct-2-ulosonate:lipid IVA 3-deoxy-D-manno-oct-2-ulosonate transferase (EC 2.4.99.12), no gene assigned.
Subsystem: Kdo transfer to lipid IVA II

- CMP-KDO + Lipid IV(A) → H+ + CMP + KDO-lipid IV(A) in the cytosol. CMP-3-deoxy-D-manno-oct-2-ulosonate:lipid IVA 3-deoxy-D-manno-oct-2-ulosonate transferase (EC 2.4.99.12), no gene assigned.
- CMP-KDO + KDO-lipid IV(A) → H+ + CMP + kdo2-lipid iva in the cytosol. CMP-3-deoxy-D-manno-oct-2-ulosonate:(KDO)-lipid IVA 3-deoxy-D-manno-oct-2-ulosonate transferase (EC 2.4.99.13), no gene assigned.
Subsystem: Kdo transfer to lipid IVA (P. putida)

- CMP-KDO + Lipid IV(A) → H+ + CMP + KDO-lipid IV(A) in the cytosol. CMP-3-deoxy-D-manno-oct-2-ulosonate:lipid IVA 3-deoxy-D-manno-oct-2-ulosonate transferase (EC 2.4.99.12), no gene assigned.
- CMP-KDO + KDO-lipid IV(A) → H+ + CMP + kdo2-lipid iva in the cytosol. CMP-3-deoxy-D-manno-oct-2-ulosonate:(KDO)-lipid IVA 3-deoxy-D-manno-oct-2-ulosonate transferase (EC 2.4.99.13), no gene assigned.
Subsystem: Kdo transfer to lipid IVA (P. gingivalis)

- CMP-KDO + Lipid IV(A) → H+ + CMP + KDO-lipid IV(A) in the cytosol. CMP-3-deoxy-D-manno-oct-2-ulosonate:lipid IVA 3-deoxy-D-manno-oct-2-ulosonate transferase (EC 2.4.99.12), no gene assigned.
Subsystem: Kdo transfer to lipid IVA (Vibrio cholerae serogroup O1 El Tor)

- CMP-KDO + Lipid IV(A) → H+ + CMP + KDO-lipid IV(A) in the cytosol. CMP-3-deoxy-D-manno-oct-2-ulosonate:lipid IVA 3-deoxy-D-manno-oct-2-ulosonate transferase (EC 2.4.99.12), no gene assigned.
- CMP-KDO + KDO-lipid IV(A) → H+ + CMP + kdo2-lipid iva in the cytosol. CMP-3-deoxy-D-manno-oct-2-ulosonate:(KDO)-lipid IVA 3-deoxy-D-manno-oct-2-ulosonate transferase (EC 2.4.99.13), no gene assigned.
Subsystem: Kdo transfer to lipid IVA (generic)

- 2 H+ + NADH + 4-Hydroxy-L-glutamate ⇌ H2O + NAD + L-4-Hydroxyglutamatesemialdehyde in the cytosol. L-erythro-4-Hydroxyglutamate:NAD+ oxidoreductase (EC 1.2.1.88, 1.5.1.12), encoded by NC_017080_1_3040676_3042100.
- L-Proline + Ubiquinone-8 → H+ + 1-Pyrroline-5-carboxylate + Ubiquinol-8 in the cytosol. proline oxidase (EC 1.5.1.2), no gene assigned.
Subsystem: proline to cytochrome bo oxidase electron transfer

- 2 H+ + NADH + 4-Hydroxy-L-glutamate ⇌ H2O + NAD + L-4-Hydroxyglutamatesemialdehyde in the cytosol. L-erythro-4-Hydroxyglutamate:NAD+ oxidoreductase (EC 1.2.1.88, 1.5.1.12), encoded by NC_017080_1_3040676_3042100.
- L-Proline + Ubiquinone-8 → H+ + 1-Pyrroline-5-carboxylate + Ubiquinol-8 in the cytosol. proline oxidase (EC 1.5.1.2), no gene assigned.
Subsystem: (5R)-carbapenem carboxylate biosynthesis

- H2O + NADP + 6-Oxohexanoate ⇌ 2 H+ + NADPH + Adipate in the cytosol. 6-Oxohexanoate:NADP oxidoreductase (EC 1.2.1.63), encoded by NC_017080_1_3040676_3042100.
Subsystem: cyclohexanol degradation

- H2O + NADP + 6-Oxohexanoate ⇌ 2 H+ + NADPH + Adipate in the cytosol. 6-Oxohexanoate:NADP oxidoreductase (EC 1.2.1.63), encoded by NC_017080_1_3040676_3042100.
Subsystem: nylon-6 oligomer degradation

- NAD + 4-Sulfobenzyl alcohol ⇌ H+ + NADH + 4-Sulfobenzaldehyde in the cytosol. 4-(hydroxymethyl)benzenesulfonate:NAD+ oxidoreductase (EC 1.1.1.257), encoded by NC_017080_1_3040685_3042103.
Subsystem: 4-toluenesulfonate degradation I

- 3 H+ + 3 Malonyl-CoA + Isovaleryl-CoA → 3 CO2 + 4 CoA + 3-Methyl-1-(2,4,6-trihydroxyphenyl)butan-1-one in the cytosol. Isovaleryl-CoA:malonyl-CoA acyltransferase (EC 2.3.1.156), encoded by NC_017080_1_2797102_2798181.
Subsystem: hyperforin and adhyperforin biosynthesis

- H+ + O2 + NADH + Carbazole → NAD + 2'-Aminobiphenyl-2,3-diol in the cytosol. 9H-carbazole,NADH:oxygen oxidoreductase (2,3-hydroxylating) (EC 1.14.12.22), encoded by NC_017080_1_2460475_2461677.
Subsystem: carbazole degradation

- ADC → Pyruvate + H+ + ABEE in the cytosol. 4-amino-4-deoxychorismate pyruvate-lyase (EC 4.1.3.38), no gene assigned.
Subsystem: 4-aminobenzoate biosynthesis II

- NAD + Sorbitol 6-phosphate ⇌ H+ + NADH + D-fructose-6-phosphate in the cytosol. D-sorbitol-6-phosphate:NAD 2-oxidoreductase (EC 1.1.1.140), no gene assigned.
- NAD + D-mannitol-1-phosphate ⇌ H+ + NADH + 6-O-phosphonato-beta-D-fructofuranose in the cytosol. D-Mannitol-1-phosphate:NAD+ 5-oxidoreductase (EC 1.1.1.140), no gene assigned.
Subsystem: L-sorbose degradation

- NAD + Sorbitol 6-phosphate ⇌ H+ + NADH + D-fructose-6-phosphate in the cytosol. D-sorbitol-6-phosphate:NAD 2-oxidoreductase (EC 1.1.1.140), no gene assigned.
- NAD + D-mannitol-1-phosphate ⇌ H+ + NADH + 6-O-phosphonato-beta-D-fructofuranose in the cytosol. D-Mannitol-1-phosphate:NAD+ 5-oxidoreductase (EC 1.1.1.140), no gene assigned.
Subsystem: D-sorbitol degradation II

- D-Mucic acid → H2O + 5-Dehydro-4-deoxy-D-glucarate in the cytosol. galactarate hydro-lyase (5-dehydro-4-deoxy-D-glucarate-forming) (EC 4.2.1.42), no gene assigned.
- ATP + Glycerate → H+ + ADP + 2-Phospho-D-glycerate in the cytosol. ATP:(R)-glycerate 2-phosphotransferase (EC 2.7.1.165), no gene assigned.
Subsystem: D-galactarate degradation I

- Sedoheptulose7-phosphate ⇌ D-Glycero-D-manno-heptose7-phosphate in the cytosol. D-glycero-beta-D-manno-heptose-7-phosphate aldose-ketose-isomerase (EC 5.3.1.28), no gene assigned.
Subsystem: GDP-D-glycero-alpha-D-manno-heptose biosynthesis

- Pyruvate + Taurine ⇌ L-Alanine + Sulfoacetaldehyde in the cytosol. taurine:pyruvate aminotransferase (EC 2.6.1.77), no gene assigned.
Subsystem: taurine degradation I

- UDP-glucose + Sulfite → H2O + UDP-6-sulfoquinovose in the cytosol. UDP-6-sulfo-6-deoxyglucose sulfohydrolase (EC 3.13.1.1), no gene assigned.
Subsystem: sulfoquinovosyl diacylglycerol biosynthesis

- L-ribulose-5-phosphate ⇌ D-Xylulose5-phosphate in the cytosol. L-ribulose-5-phosphate 4-epimerase (EC 5.1.3.4), no gene assigned.
Subsystem: L-lyxose degradation

- L-ribulose-5-phosphate ⇌ D-Xylulose5-phosphate in the cytosol. L-ribulose-5-phosphate 4-epimerase (EC 5.1.3.4), no gene assigned.
Subsystem: L-ascorbate degradation I (bacterial, anaerobic)

- L-ribulose-5-phosphate ⇌ D-Xylulose5-phosphate in the cytosol. L-ribulose-5-phosphate 4-epimerase (EC 5.1.3.4), no gene assigned.
Subsystem: L-ascorbate degradation II (bacterial, aerobic)

- H2O + NAD + Sulfoacetaldehyde ⇌ 2 H+ + NADH + Sulfoacetate in the cytosol. sulfoacetaldehyde:NAD+ oxidoreductase (EC 1.2.1.73), no gene assigned.
Subsystem: sulfoacetaldehyde degradation II

- Acetyl-CoA + carboxybiotin → Malonyl-CoA + BIOT in the cytosol. Acetyl-CoA carbon-dioxide ligase (EC 2.1.3.15), encoded by NC_017080_1_1260797_1259979 and NC_017080_1_654423_653443.
- Acetyl-CoA + Carboxybiotin-carboxyl-carrier protein → Malonyl-CoA + Holo-[carboxylase] in the cytosol. Acetyl-CoA:carbon-dioxide ligase (ADP-forming) (EC 2.1.3.15), encoded by NC_017080_1_1260797_1259979 and NC_017080_1_654423_653443.
Subsystem: candicidin biosynthesis

- Malonyl-CoA + ACP → CoA + Malonyl-acyl-carrierprotein- in the cytosol. Malonyl-CoA:[acyl-carrier-protein] S-malonyltransferase (EC 2.3.1.86), no gene assigned.
Subsystem: mycobactin biosynthesis

- Malonyl-CoA + ACP → CoA + Malonyl-acyl-carrierprotein- in the cytosol. Malonyl-CoA:[acyl-carrier-protein] S-malonyltransferase (EC 2.3.1.86), no gene assigned.
Subsystem: fatty acid biosynthesis (plant mitochondria)

- Malonyl-CoA + ACP → CoA + Malonyl-acyl-carrierprotein- in the cytosol. Malonyl-CoA:[acyl-carrier-protein] S-malonyltransferase (EC 2.3.1.86), no gene assigned.
Subsystem: mupirocin biosynthesis

- Malonyl-CoA + ACP → CoA + Malonyl-acyl-carrierprotein- in the cytosol. Malonyl-CoA:[acyl-carrier-protein] S-malonyltransferase (EC 2.3.1.86), no gene assigned.
Subsystem: bryostatin biosynthesis

- Malonyl-CoA + ACP → CoA + Malonyl-acyl-carrierprotein- in the cytosol. Malonyl-CoA:[acyl-carrier-protein] S-malonyltransferase (EC 2.3.1.86), no gene assigned.
Subsystem: pederin biosynthesis

- Malonyl-CoA + ACP → CoA + Malonyl-acyl-carrierprotein- in the cytosol. Malonyl-CoA:[acyl-carrier-protein] S-malonyltransferase (EC 2.3.1.86), no gene assigned.
Subsystem: PWY-8438

- 2 H+ + 2-Oxoglutarate + L-Glutamine + 2 Reducedferredoxin → 2 L-Glutamate + 2 Oxidizedferredoxin in the cytosol. L-Glutamate:ferredoxin oxidoreductase (transaminating) (EC 1.4.7.1), encoded by NC_017080_1_3135522_3130579.
Subsystem: L-glutamate biosynthesis V

- 8 H+ + Nitrite + 6 Reducedferredoxin → 2 H2O + NH3 + 6 Oxidizedferredoxin in the cytosol. Ammonia:ferredoxin oxidoreductase (EC 1.7.7.1), no gene assigned.
Subsystem: nitrate reduction VI (assimilatory)

- H+ + NAD + 2 Reduced rubredoxin ⇌ NADH + 2 Oxidized rubredoxin in the cytosol. Rubredoxin:NAD+ oxidoreductase (EC 1.18.1.3), no gene assigned.
- H+ + NAD + 2 Reducedferredoxin → NADH + 2 Oxidizedferredoxin in the cytosol. Ferredoxin:NAD oxidoreductase (EC 1.18.1.3), encoded by NC_017080_1_2460475_2461677.
Subsystem: FD-NADH-OXIDO

- H+ + NADH + Q → NAD + QH2 in the cytosol. NADH:ubiquinone oxidoreductase (EC 1.6.5.9), encoded by NC_017080_1_1968003_1969277.
Subsystem: NADH to cytochrome bo oxidase electron transfer II

- H+ + NADH + Q → NAD + QH2 in the cytosol. NADH:ubiquinone oxidoreductase (EC 1.6.5.9), encoded by NC_017080_1_1968003_1969277.
Subsystem: NADH to cytochrome bd oxidase electron transfer II

- H+ + NADH + Q → NAD + QH2 in the cytosol. NADH:ubiquinone oxidoreductase (EC 1.6.5.9), encoded by NC_017080_1_1968003_1969277.
Subsystem: nitrate reduction VIIIb (dissimilatory)

- H+ + NADH + Q → NAD + QH2 in the cytosol. NADH:ubiquinone oxidoreductase (EC 1.6.5.9), encoded by NC_017080_1_1968003_1969277.
Subsystem: menaquinol-4 biosynthesis II

- 2 H+ + O2 + strcoa + 2 Ferrocytochrome b5 → 2 H2O + Oleoyl-CoA + 2 Ferricytochrome b5 in the cytosol. MGDG specific palmitate delta-7 desaturase  [SP:A8J015_CHLRE] (EC 1.14.19.1), encoded by NC_017080_1_3099934_3098957.
Subsystem: palmitoleate biosynthesis IV (fungi and animals)

- 2 H+ + O2 + strcoa + 2 Ferrocytochrome b5 → 2 H2O + Oleoyl-CoA + 2 Ferricytochrome b5 in the cytosol. MGDG specific palmitate delta-7 desaturase  [SP:A8J015_CHLRE] (EC 1.14.19.1), encoded by NC_017080_1_3099934_3098957.
Subsystem: sorgoleone biosynthesis

- H2O + L-Arginyl-protein ⇌ NH3 + Protein L-citrulline in the cytosol. Protein arginine iminohydrolase (EC 3.5.3.15), no gene assigned.
Subsystem: protein citrullination

- ATP + L-Serine + tRNA(Ser) ⇌ 2 H+ + AMP + PPi + L-Seryl-tRNA(Ser) in the cytosol. L-Serine:tRNA(Ser) ligase (AMP-forming) (EC 6.1.1.11), encoded by NC_017080_1_1298235_1299608.
Subsystem: L-selenocysteine biosynthesis I (bacteria)

- ATP + L-Serine + tRNA(Ser) ⇌ 2 H+ + AMP + PPi + L-Seryl-tRNA(Ser) in the cytosol. L-Serine:tRNA(Ser) ligase (AMP-forming) (EC 6.1.1.11), encoded by NC_017080_1_1298235_1299608.
Subsystem: L-selenocysteine biosynthesis II (archaea and eukaryotes)

- Base Q + tRNA guanine ⇌ H+ + Guanine + tRNA queuine in the cytosol. tRNA-guanine:queuine tRNA-ribosyltransferase (EC 2.4.2.29), encoded by NC_017080_1_2807108_2805975.
Subsystem: queuosine biosynthesis

- Base Q + tRNA guanine ⇌ H+ + Guanine + tRNA queuine in the cytosol. tRNA-guanine:queuine tRNA-ribosyltransferase (EC 2.4.2.29), encoded by NC_017080_1_2807108_2805975.
Subsystem: queuosine biosynthesis III (queuosine salvage)

- NADP + 2 S-Adenosyl-homocysteine + 2 [Methionine synthase]-methylcob(I)alamin → H+ + NADPH + 2 S-Adenosyl-L-methionine + 2 [Methionine synthase]-cob(I)alamin in the cytosol. [methionine (EC 1.16.1.8, 2.1.1.135), encoded by NC_017080_1_2413566_2415248.
Subsystem: cobalamin salvage (eukaryotic)

- Octanoyl-ACP + Apoprotein → H+ + ACP + Protein N6-(octanoyl)lysine in the cytosol. octanoyl-[acp]:protein N6-octanoyltransferase (EC 2.3.1.181), no gene assigned.
Subsystem: PWY0-501-1

- Octanoyl-ACP + Apoprotein → H+ + ACP + Protein N6-(octanoyl)lysine in the cytosol. octanoyl-[acp]:protein N6-octanoyltransferase (EC 2.3.1.181), no gene assigned.
Subsystem: lipoate biosynthesis and incorporation I

- Octanoyl-ACP + Apoprotein → H+ + ACP + Protein N6-(octanoyl)lysine in the cytosol. octanoyl-[acp]:protein N6-octanoyltransferase (EC 2.3.1.181), no gene assigned.
Subsystem: lipoate biosynthesis and incorporation III (Bacillus)

- Octanoyl-ACP + Apoprotein → H+ + ACP + Protein N6-(octanoyl)lysine in the cytosol. octanoyl-[acp]:protein N6-octanoyltransferase (EC 2.3.1.181), no gene assigned.
Subsystem: lipoate biosynthesis and incorporation (yeast)

- H2O + NAD + AIR → 4 H+ + NADH + 2 Formate + 4-Amino-5-phosphomethyl-2-methylpyrimidine in the cytosol. 4-amino-2-methyl-5-phosphomethylpyrimidine synthetase (EC 4.1.99.17), encoded by NC_017080_1_3519953_3518367.
- S-Adenosyl-L-methionine + AIR → 2 H+ + Formate + L-Methionine + 5'-Deoxyadenosine + 4-Amino-5-phosphomethyl-2-methylpyrimidine + CO in the cytosol. thiC (gene name) (EC 4.1.99.17), encoded by NC_017080_1_3519953_3518367.
Subsystem: 4-amino-2-methyl-5-diphosphomethylpyrimidine biosynthesis

- ATP + Glycerate → H+ + ADP + 2-Phospho-D-glycerate in the cytosol. ATP:(R)-glycerate 2-phosphotransferase (EC 2.7.1.165), no gene assigned.
Subsystem: D-glucarate degradation I

- ATP + Glycerate → H+ + ADP + 2-Phospho-D-glycerate in the cytosol. ATP:(R)-glycerate 2-phosphotransferase (EC 2.7.1.165), no gene assigned.
Subsystem: 2-O-alpha-mannosyl-D-glycerate degradation

- ATP + Glycerate → H+ + ADP + 2-Phospho-D-glycerate in the cytosol. ATP:(R)-glycerate 2-phosphotransferase (EC 2.7.1.165), no gene assigned.
Subsystem: 2-deoxy-D-ribose degradation II

- NAD + CoA + ACTN → H+ + NADH + Acetyl-CoA + Acetaldehyde in the cytosol. acetyl-CoA:acetoin O-acetyltransferase (EC 2.3.1.190), encoded by NC_017080_1_31483_30476.
Subsystem: acetoin degradation

- Farnesyldiphosphate + 7 Isopentenyldiphosphate → 7 H+ + 7 PPi + all trans Decaprenyl diphosphate in the cytosol. (2E,6E)-farnesyl-diphosphate:isopentenyl-diphosphate farnesyltranstransferase (adding 7 isopentenyl units) (EC 2.5.1.91), no gene assigned.
Subsystem: all-trans-decaprenyl diphosphate biosynthesis

- Farnesyldiphosphate + 7 Isopentenyldiphosphate → 7 H+ + 7 PPi + all trans Decaprenyl diphosphate in the cytosol. (2E,6E)-farnesyl-diphosphate:isopentenyl-diphosphate farnesyltranstransferase (adding 7 isopentenyl units) (EC 2.5.1.91), no gene assigned.
Subsystem: ubiquinol-10 biosynthesis (eukaryotic)

- L-Methionine + 2-Oxo acid ⇌ H+ + 4-methylthio 2-oxobutyrate + L-Amino acid in the cytosol. L-methionine:2-oxo-acid aminotransferase (EC 2.6.1.88), no gene assigned.
Subsystem: L-homomethionine biosynthesis

- L-Methionine + 2-Oxo acid ⇌ H+ + 4-methylthio 2-oxobutyrate + L-Amino acid in the cytosol. L-methionine:2-oxo-acid aminotransferase (EC 2.6.1.88), no gene assigned.
Subsystem: dimethylsulfoniopropanoate biosynthesis III (algae and phytoplankton)

- 2-Oxoglutarate + (2S,4R)-2-amino-4-hydroxypentanedioate ⇌ L-Glutamate + (2R)-2-hydroxy-4-oxopentanedioate in the cytosol. L-erythro-4-Hydroxyglutamate:2-oxoglutarate aminotransferase (EC 2.6.1.1), encoded by NC_017080_1_2456569_2455376.
- (2R)-2-hydroxy-4-oxopentanedioate ⇌ Pyruvate + Glyoxalate in the cytosol. D-4-Hydroxy-2-oxoglutarate glyoxylate-lyase (EC 4.1.1.112, 4.1.1.3, 7.2.4.2), encoded by NC_017080_1_1843150_1844703.
Subsystem: trans-4-hydroxy-L-proline degradation I

- NAD + D-mannitol-1-phosphate ⇌ H+ + NADH + 6-O-phosphonato-beta-D-fructofuranose in the cytosol. D-Mannitol-1-phosphate:NAD+ 5-oxidoreductase (EC 1.1.1.140), no gene assigned.
Subsystem: mannitol degradation I

- NAD + D-mannitol-1-phosphate ⇌ H+ + NADH + 6-O-phosphonato-beta-D-fructofuranose in the cytosol. D-Mannitol-1-phosphate:NAD+ 5-oxidoreductase (EC 1.1.1.140), no gene assigned.
Subsystem: mannitol cycle

- H+ + L-methylmalonyl-CoA → CO2 + Propionyl-CoA in the cytosol. methylmalonyl-CoA carboxy-lyase (EC 4.1.1.9), encoded by NC_017080_1_2698857_2697613 or NC_017080_1_347468_346176.
Subsystem: conversion of succinate to propanoate

- H2O + ADP ribose 1''-phosphate → Phosphate + ADPribose in the cytosol. ADP-ribose 1''-phosphate phosphohydrolase (EC 3.1.3.84), encoded by NC_017080_1_3328136_3329110.
Subsystem: tRNA splicing I

- L-Cysteine + a [ThiI sulfur-carrier protein]-L-cysteine → L-Alanine + a ThiI persulfide in the cytosol. RXN-9787 (EC 2.8.1.7), encoded by NC_017080_1_3591536_3592732 or NC_017080_1_3687474_3688703.
- 2 Reducedferredoxin + a ThiI persulfide + Adenylated-ThiS-Proteins → AMP + 2 Oxidizedferredoxin + a [ThiI sulfur-carrier protein]-L-cysteine + C-terminal Gly-NH-CH(2)-C(O)SH residue in the cytosol. RXN-9788 (EC 2.8.1.7), encoded by NC_017080_1_3591536_3592732 or NC_017080_1_3687474_3688703.
Subsystem: L-alanine biosynthesis III

- L-Cysteine + a [ThiI sulfur-carrier protein]-L-cysteine → L-Alanine + a ThiI persulfide in the cytosol. RXN-9787 (EC 2.8.1.7), encoded by NC_017080_1_3591536_3592732 or NC_017080_1_3687474_3688703.
- 2 Reducedferredoxin + a ThiI persulfide + Adenylated-ThiS-Proteins → AMP + 2 Oxidizedferredoxin + a [ThiI sulfur-carrier protein]-L-cysteine + C-terminal Gly-NH-CH(2)-C(O)SH residue in the cytosol. RXN-9788 (EC 2.8.1.7), encoded by NC_017080_1_3591536_3592732 or NC_017080_1_3687474_3688703.
Subsystem: molybdopterin biosynthesis

- L-Cysteine + a [ThiI sulfur-carrier protein]-L-cysteine → L-Alanine + a ThiI persulfide in the cytosol. RXN-9787 (EC 2.8.1.7), encoded by NC_017080_1_3591536_3592732 or NC_017080_1_3687474_3688703.
- 2 Reducedferredoxin + a ThiI persulfide + Adenylated-ThiS-Proteins → AMP + 2 Oxidizedferredoxin + a [ThiI sulfur-carrier protein]-L-cysteine + C-terminal Gly-NH-CH(2)-C(O)SH residue in the cytosol. RXN-9788 (EC 2.8.1.7), encoded by NC_017080_1_3591536_3592732 or NC_017080_1_3687474_3688703.
Subsystem: [2Fe-2S] iron-sulfur cluster biosynthesis

- L-Cysteine + a [ThiI sulfur-carrier protein]-L-cysteine → L-Alanine + a ThiI persulfide in the cytosol. RXN-9787 (EC 2.8.1.7), encoded by NC_017080_1_3591536_3592732 or NC_017080_1_3687474_3688703.
- 2 Reducedferredoxin + a ThiI persulfide + Adenylated-ThiS-Proteins → AMP + 2 Oxidizedferredoxin + a [ThiI sulfur-carrier protein]-L-cysteine + C-terminal Gly-NH-CH(2)-C(O)SH residue in the cytosol. RXN-9788 (EC 2.8.1.7), encoded by NC_017080_1_3591536_3592732 or NC_017080_1_3687474_3688703.
Subsystem: tRNA-uridine 2-thiolation and selenation (bacteria)

- L-Cysteine + a [ThiI sulfur-carrier protein]-L-cysteine → L-Alanine + a ThiI persulfide in the cytosol. RXN-9787 (EC 2.8.1.7), encoded by NC_017080_1_3591536_3592732 or NC_017080_1_3687474_3688703.
- 2 Reducedferredoxin + a ThiI persulfide + Adenylated-ThiS-Proteins → AMP + 2 Oxidizedferredoxin + a [ThiI sulfur-carrier protein]-L-cysteine + C-terminal Gly-NH-CH(2)-C(O)SH residue in the cytosol. RXN-9788 (EC 2.8.1.7), encoded by NC_017080_1_3591536_3592732 or NC_017080_1_3687474_3688703.
Subsystem: bis(guanylyl molybdopterin) cofactor sulfurylation

- L-Cysteine + a [ThiI sulfur-carrier protein]-L-cysteine → L-Alanine + a ThiI persulfide in the cytosol. RXN-9787 (EC 2.8.1.7), encoded by NC_017080_1_3591536_3592732 or NC_017080_1_3687474_3688703.
- 2 Reducedferredoxin + a ThiI persulfide + Adenylated-ThiS-Proteins → AMP + 2 Oxidizedferredoxin + a [ThiI sulfur-carrier protein]-L-cysteine + C-terminal Gly-NH-CH(2)-C(O)SH residue in the cytosol. RXN-9788 (EC 2.8.1.7), encoded by NC_017080_1_3591536_3592732 or NC_017080_1_3687474_3688703.
Subsystem: cytidylyl molybdenum cofactor sulfurylation

- NADH + S-Adenosyl-L-methionine + AIR → H+ + NH3 + Phosphate + NAD + Formate + L-Methionine + 5'-Deoxyadenosine + 5-hydroxybenzimidazole in the cytosol. 5-hydroxybenzimidazole synthase (EC 4.1.99.23), encoded by NC_017080_1_3519953_3518367.
Subsystem: 5,6-dimethylbenzimidazole biosynthesis II (anaerobic)

- NADH + S-Adenosyl-L-methionine + AIR → H+ + NH3 + Phosphate + NAD + Formate + L-Methionine + 5'-Deoxyadenosine + 5-hydroxybenzimidazole in the cytosol. 5-hydroxybenzimidazole synthase (EC 4.1.99.23), encoded by NC_017080_1_3519953_3518367.
Subsystem: PWY-8095

- NADH + S-Adenosyl-L-methionine + AIR → H+ + NH3 + Phosphate + NAD + Formate + L-Methionine + 5'-Deoxyadenosine + 5-hydroxybenzimidazole in the cytosol. 5-hydroxybenzimidazole synthase (EC 4.1.99.23), encoded by NC_017080_1_3519953_3518367.
Subsystem: PWY-8096

- NADH + S-Adenosyl-L-methionine + AIR → H+ + NH3 + Phosphate + NAD + Formate + L-Methionine + 5'-Deoxyadenosine + 5-hydroxybenzimidazole in the cytosol. 5-hydroxybenzimidazole synthase (EC 4.1.99.23), encoded by NC_017080_1_3519953_3518367.
Subsystem: PWY-8097

- 49 H2O + Xylan-b-1-4-e0 → 50 Xylooligo-b-1-4-e0 in the extracellular space. Extracellular xylan degradation (EC 3.2.1.8), no gene assigned.
- 9 H2O + Xylooligo-b-1-4-e0 → 10 Xylose in the extracellular space. Extracellular xylooligosaccharide degradation (EC 3.2.1.37), encoded by NC_017080_1_2783896_2785239.
Subsystem: (1,4)-beta-D-xylan degradation

- 49 H2O + Xylan-b-1-4-e0 → 50 Xylooligo-b-1-4-e0 in the extracellular space. Extracellular xylan degradation (EC 3.2.1.8), no gene assigned.
Subsystem: cellulose and hemicellulose degradation (cellulolosome)